Cardiolipin Biosynthesis CL(13:0/13:0/13:0/a-21:0) (SMP0665546)

Organism: Rattus norvegicus
Category: Metabolite Pathway / Metabolic
Propagated by homology from SMP0225034

Description
Cardiolipin (CL) is an important component of the inner mitochondrial membrane where it constitutes about 20% of the total lipid composition. It is essential for the optimal function of numerous enzymes that are involved in mitochondrial energy metabolism (Wikipedia). Cardiolipin biosynthesis occurs mainly in the mitochondria, but there also exists an alternative synthesis route for CDP-diacylglycerol that takes place in the endoplasmic reticulum. This second route may supplement this pathway. All membrane-localized enzymes are coloured dark green in the image. First, dihydroxyacetone phosphate (or glycerone phosphate) from glycolysis is used by the cytosolic enzyme glycerol-3-phosphate dehydrogenase [NAD(+)] to synthesize sn-glycerol 3-phosphate. Second, the mitochondrial outer membrane enzyme glycerol-3-phosphate acyltransferase esterifies an acyl-group to the sn-1 position of sn-glycerol 3-phosphate to form 1-acyl-sn-glycerol 3-phosphate (lysophosphatidic acid or LPA). Third, the enzyme 1-acyl-sn-glycerol-3-phosphate acyltransferase converts LPA into phosphatidic acid (PA or 1,2-diacyl-sn-glycerol 3-phosphate) by esterifying an acyl-group to the sn-2 position of the glycerol backbone. PA is then transferred to the inner mitochondrial membrane to continue cardiolipin synthesis. Fourth, magnesium-dependent phosphatidate cytidylyltransferase catalyzes the conversion of PA into CDP-diacylglycerol. Fifth, CDP-diacylglycerol--glycerol-3-phosphate 3-phosphatidyltransferase synthesizes phosphatidylglycerophosphate (PGP). Sixth, phosphatidylglycerophosphatase and protein-tyrosine phosphatase dephosphorylates PGP to form phosphatidylglycerol (PG). Last, cardiolipin synthase catalyzes the synthesis of cardiolipin by transferring a phosphatidyl group from a second CDP-diacylglycerol to PG. It requires a divalent metal cation cofactor.

References
PMID 15057822, PMID 22673903, PMID 15489334, PMID 15632090